Phycisphaera-mikurensis (paromita98/RECONSTRUCTION-OF-GENOME-SCALE-METABOLIC-MODEL): L-leucine degradation III
Organism: Phycisphaera mikurensis
21 reactions.

1. Ethanol:NAD+ oxidoreductase (rxn00543_c0), EC 1.1.1.1
   NAD + Ethanol ⇌ H+ + NADH + Acetaldehyde  (cytosol)
   KEGG R00754; MetaNetX MNXR95725

2. Glycerol:NAD+ oxidoreductase (rxn00763_c0), EC 1.1.1.1
   NAD + Glycerol ⇌ H+ + NADH + D-Glyceraldehyde  (cytosol)
   KEGG R01036; MetaNetX MNXR95709

3. L-Leucine:2-oxoglutarate aminotransferase (rxn00806_c0), EC 2.6.1.42
   2-Oxoglutarate + L-Leucine ⇌ L-Glutamate + 4MOP  (cytosol)
   KEGG R01090; MetaNetX MNXR96229

4. L-Valine:2-oxoglutarate aminotransferase (rxn00903_c0), EC 2.6.1.42
   2-Oxoglutarate + L-Valine ⇌ L-Glutamate + 3-Methyl-2-oxobutanoate  (cytosol)
   KEGG R01214; MetaNetX MNXR96230

5. L-Isoleucine:2-oxoglutarate aminotransferase (rxn01575_c0), EC 2.6.1.42
   2-Oxoglutarate + L-Isoleucine ⇌ L-Glutamate + 3MOP  (cytosol)
   KEGG R02199; MetaNetX MNXR96228

6. (3S)-3-Methyl-2-oxopentanoate carboxy-lyase (rxn02748_c0), EC 4.1.1.72
   H+ + 3MOP → CO2 + 2-Methylbutanal  (cytosol)
   KEGG R03894; MetaNetX MNXR94925

7. Retinol:NAD+ oxidoreductase (rxn01530_c0), EC 1.1.1.1
   NAD + Retinol ⇌ H+ + NADH + Retinal  (cytosol)
   KEGG R02124; MetaNetX MNXR103439

8. Propane-1,3-diol:NAD+ 1-oxidoreductase (rxn01710_c0), EC 1.1.1.1
   H+ + NADH + Propanal ⇌ NAD + Optal  (cytosol)
   KEGG R02377; MetaNetX MNXR95727

9. Phenylethylalcohol:NAD+ oxidoreductase (rxn01902_c0), EC 1.1.1.1
   NAD + 2-phenylethanol ⇌ H+ + NADH + alpha-Tolualdehyde  (cytosol)
   KEGG R02611; MetaNetX MNXR95722

10. 4-Hydroxyphenylethanol:NAD+ oxidoreductase (rxn02996_c0), EC 1.1.1.1
   NAD + Tyrosol ⇌ H+ + NADH + 4-Hydroxyphenylacetaldehyde  (cytosol)
   KEGG R04304; MetaNetX MNXR108795

11. rxn03282 (rxn03282_c0), EC 1.1.1.1
   NAD + 5beta-Cholestane-3alpha,7alpha,26-triol ⇌ H+ + NADH + 3alpha,7alpha-Dihydroxy-5beta-cholestan-26-al  (cytosol)
   KEGG R04805; MetaNetX MNXR109129

12. 3,4-Dihydroxyphenylethyleneglycol:NAD+ oxidoreductase (rxn03333_c0), EC 1.1.1.1
   NAD + 3,4-Dihydroxyphenylethyleneglycol ⇌ H+ + NADH + 3,4-Dihydroxymandelaldehyde  (cytosol)
   KEGG R04880; MetaNetX MNXR94833

13. 3-Methylbutanol:NAD(P) oxidoreductase (rxn03955_c0), EC 1.1.1.1
   NAD + Isoamyl alcohol ⇌ H+ + NADH + 3-Methylbutanal  (cytosol)
   MetaNetX MNXR95720

14. 1-hydroxymethylnaphthalene:NAD+ oxidoreductase (rxn04726_c0), EC 1.1.1.1
   NAD + 1-Naphthalenemethanol ⇌ H+ + NADH + 1-Naphthaldehyde  (cytosol)
   KEGG R06917; MetaNetX MNXR110642

15. (2-naphthyl)methanol:NAD+ oxidoreductase (rxn04736_c0), EC 1.1.1.1
   NAD + (2-Naphthyl)methanol ⇌ H+ + NADH + 2-Naphthaldehyde  (cytosol)
   KEGG R06927; MetaNetX MNXR110652

16. Trichloroethanol:NAD+ oxidoreductase (rxn04908_c0), EC 1.1.1.1
   H+ + NADH + Chloral hydrate → H2O + NAD + Trichloroethanol  (cytosol)
   KEGG R07105; MetaNetX MNXR110813

17. alcophosphamide:NAD+ oxidoreductase (rxn11809_c0), EC 1.1.1.1
   H+ + NADH + Aldophosphamide ⇌ NAD + Alcophosphamide  (cytosol)
   KEGG R08281; MetaNetX MNXR111836

18. 2-phenyl-1,3-propanediol monocarbamate:NAD+ oxidoreductase (rxn11834_c0), EC 1.1.1.1
   NAD + 2-Phenyl-1,3-propanediol monocarbamate ⇌ H+ + NADH + 3-Carbamoyl-2-phenylpropionaldehyde  (cytosol)
   KEGG R08306; MetaNetX MNXR111858

19. 4-hydroxy-5-phenyltetrahydro-1,3-oxazin-2-one:NAD+ oxidoreductase (rxn11838_c0), EC 1.1.1.1
   NAD + 4-Hydroxy-5-phenyltetrahydro-1,3-oxazin-2-one ⇌ H+ + NADH + 5-Phenyl-1,3-oxazinane-2,4-dione  (cytosol)
   KEGG R08310; MetaNetX MNXR111862

20. trans-3-Chloro-2-propene-1-ol:NAD+ oxidoreductase (rxn14054_c0), EC 1.1.1.1
   NAD + trans-3-Chloro-2-propene-1-ol ⇌ H+ + NADH + 3-Chloroallyl aldehyde  (cytosol)
   KEGG R05233; MetaNetX MNXR109409

21. cis-3-Chloro-2-propene-1-ol:NAD+ oxidoreductase (rxn14089_c0), EC 1.1.1.1
   NAD + cis-3-Chloro-2-propene-1-ol ⇌ H+ + NADH + cis-3-Chloroallyl aldehyde  (cytosol)
   KEGG R05234; MetaNetX MNXR109410